One subsystem of 32019.101 (emmamglass/PATHGENN), a genome-scale metabolic model of Campylobacter fetus subsp. fetus: 3 reactions and 3 genes.
The model file names no subsystems; reactions are grouped by the subsystem or pathway that their identifiers have in BiGG, VMH, KEGG or MetaCyc, so a group may be only a fragment of its pathway.
Identifiers like cff:CFF8240_1063 are KEGG genes, often of other species, which seem to stand in for this genome's matching genes.

reaction | equation | compartment | EC | gene rule | PMID
2-Dehydro-3-Deoxy-D-Pentonate Glycolaldehyde-Lyase (Pyruvate-Forming) | 2-Dehydro-3-deoxy-D-xylonate <-> Pyruvate + Glycolaldehyde | cytosol | 4.1.2.28 | cff:CFF8240_1063 | -
D-Altronate Hydro-Lyase (2-Dehydro-3-Deoxy-D-Gluconate-Forming) | D-Altronate -> H2O + 2-keto-3-deoxygluconate | cytosol | 4.2.1.7 | cff:CFF8240_1064 | -
GALU | UTP + Glucose-1-phosphate <-> PPi + UDP-glucose | cytosol | 2.7.7.9 | cff:CFF8240_0078 | -

Subsystem: Pentose and glucuronate interconversions